One subsystem of 53345.74 (emmamglass/PATHGENN), a genome-scale metabolic model of Enterococcus durans: 8 reactions and 12 genes.
The model file names no subsystems; reactions are grouped by the subsystem or pathway that their identifiers have in BiGG, VMH, KEGG or MetaCyc, so a group may be only a fragment of its pathway.
Identifiers like edu:LIU_01135 are KEGG genes, often of other species, which seem to stand in for this genome's matching genes.

1. 5'-deoxy-5-fluorocytidine aminohydrolase, EC 3.5.4.5
   5'-Deoxy-5-fluorocytidine + H2O + H+ <-> Doxifluridine + NH3  (cytosol)
   Genes: edu:LIU_01135 or dau:Daud_2046 or sagp:V193_04415

2. ATP:5-fluorouridine 5'-phosphotransferase, EC 2.7.1.48
   5-Fluorouridine + ATP <-> 5-Fluorouridine monophosphate + ADP + H+  (cytosol)
   Genes: edu:LIU_00400

3. 6-Methylthiopurine 5'-Monophosphate Ribonucleotide:Diphosphate Phospho-D-Ribosyltransferase, EC 2.4.2.8
   6-Methylmercaptopurine + PRPP <-> 6-Methylthioinosine-5'-monophosphate + PPi + H+  (cytosol)
   Genes: edu:LIU_02335

4. 6-Thioinosine 5'-Monophosphate:Diphosphate Phospho-D-Ribosyltransferase, EC 2.4.2.8
   Mercaptopurine + PRPP <-> 6-Thioinosine 5'-monophosphate + PPi + H+  (cytosol)
   Genes: edu:LIU_02335

5. 6-thioinosine 5'-monophosphate:NAD+ oxidoreductase, EC 1.1.1.205
   6-Thioinosine 5'-monophosphate + H2O + NAD <-> 6-Thioxanthine 5'-monophosphate + NADH + H+  (cytosol)
   Genes: anm:GFC28_2676 or ton:TON_1884 or edu:LIU_01375 or tdn:Suden_0770

6. 6-Thioxanthine 5'-Monophosphate:L-Glutamine Amido-Ligase (Amp-Forming), EC 6.3.5.2
   L-Glutamine + 6-Thioxanthine 5'-monophosphate + H2O + ATP <-> 6-Thioguanosine monophosphate + PPi + AMP + L-Glutamate + 3 H+  (cytosol)
   Genes: edu:LIU_01165 or lsz:JCM16776_0247

7. 6-Thioguanosine Monophosphate:Diphosphate Phospho-D-Ribosyltransferase, EC 2.4.2.8
   Thioguanine + PRPP <-> PPi + H+ + 6-Thioguanosine monophosphate  (cytosol)
   Genes: edu:LIU_02335

8. ATP:5-fluorodeoxyuridine 5'-phosphotransferase, EC 2.7.1.21
   Floxuridine + ATP <-> 5-Fluorodeoxyuridine monophosphate + ADP + H+  (cytosol)
   Genes: efau:EFAU085_02368

Genes: edu:LIU_01165, lsz:JCM16776_0247, edu:LIU_01135, dau:Daud_2046, sagp:V193_04415, anm:GFC28_2676, ton:TON_1884, edu:LIU_01375, tdn:Suden_0770, edu:LIU_00400, edu:LIU_02335, efau:EFAU085_02368

Subsystem: Drug metabolism - other enzymes